One subsystem of KBase model GCF_000739455.1, a genome-scale metabolic model of Corynebacterium imitans: 27 reactions and 24 genes.
The model file names no subsystems; reactions are grouped by the subsystem or pathway that their identifiers have in BiGG, VMH, KEGG or MetaCyc, so a group may be only a fragment of its pathway.

reaction | equation | compartment | EC | gene rule | PMID
ATP:CMP phosphotransferase | ATP + CMP + H+ <=> ADP + CDP | cytosol | 2.7.4.14, 2.7.4.25 | CIMIT_RS05940 | -
2'-Deoxycytidine diphosphate:oxidized-thioredoxin 2'-oxidoreductase | CDP + trdrd => H2O + dCDP + trdox | cytosol | 1.17.4.1 | CIMIT_RS09490 and CIMIT_RS09480 | -
ATP:dCDP phosphotransferase | ATP + dCDP <=> ADP + dCTP | cytosol | 2.7.4.6 | CIMIT_RS09115 | -
ATP:dCMP phosphotransferase | ATP + H+ + dCMP <=> ADP + dCDP | cytosol | 2.7.4.14, 2.7.4.25 | CIMIT_RS05940 | -
NADPH:oxidized-thioredoxin oxidoreductase | NADPH + H+ + trdox <=> NADP + trdrd | cytosol | 1.6.4.5, 1.8.1.9 | CIMIT_RS11870 | -
2'-Deoxyuridine 5'-diphosphate:oxidized-thioredoxin 2'-oxidoreductase | UDP + trdrd => H2O + dUDP + trdox | cytosol | 1.17.4.1 | CIMIT_RS09490 and CIMIT_RS09480 | -
ATP:dUDP phosphotransferase | ATP + dUDP <=> ADP + dUTP | cytosol | 2.7.4.6 | CIMIT_RS09115 | -
dUTP nucleotidohydrolase | H2O + dUTP => PPi + 2 H+ + dUMP | cytosol | 3.6.1.19, 3.6.1.23 | CIMIT_RS07000 | -
2'-Deoxyuridine 5'-monophosphate phosphohydrolase | H2O + dUMP => Phosphate + Deoxyuridine | cytosol | 3.1.3.5 | CIMIT_RS01430 and CIMIT_RS06810 and CIMIT_RS09840 | -
5,10-Methylenetetrahydrofolate:dUMP C-methyltransferase | 5-10-Methylenetetrahydrofolate + dUMP => dTMP + Dihydrofolate | cytosol | 2.1.1.45 | CIMIT_RS03300 | -
Thymidylate 5'-phosphohydrolase | H2O + dTMP => Phosphate + Thymidine | cytosol | 3.1.3.35, 3.1.3.5 | CIMIT_RS01430 and CIMIT_RS06810 and CIMIT_RS09840 | -
ATP:dTMP phosphotransferase | ATP + H+ + dTMP <=> ADP + dTDP | cytosol | 2.7.4.12, 2.7.4.13, 2.7.4.9 | CIMIT_RS02760 | -
ATP:dTDP phosphotransferase | ATP + dTDP <=> ADP + TTP | cytosol | 2.7.4.6 | CIMIT_RS09115 | -
ATP:CDP phosphotransferase | ATP + CDP <=> ADP + CTP | cytosol | 2.7.4.6 | CIMIT_RS09115 | -
2'-Deoxycytidine 5'-monophosphate phosphohydrolase | H2O + dCMP => Phosphate + Deoxycytidine | cytosol | 3.1.3.-, 3.1.3.5 | CIMIT_RS01430 and CIMIT_RS06810 and CIMIT_RS09840 | -
Orotidine-5'-phosphate:diphosphate phospho-alpha-D-ribosyl-transferase | PRPP + Orotate => PPi + H+ + Orotidylic acid | cytosol | 2.4.2.10 | CIMIT_RS10360 | -
orotidine-5'-phosphate carboxy-lyase (UMP-forming) | H+ + Orotidylic acid => CO2 + UMP | cytosol | 4.1.1.23 | CIMIT_RS06640 | -
Uridine 5'-monophosphate phosphohydrolase | H2O + UMP => Phosphate + Uridine | cytosol | 3.1.3.5 | CIMIT_RS09840 and CIMIT_RS06810 and CIMIT_RS01430 | -
ATP:UMP phosphotransferase | ATP + H+ + UMP => ADP + UDP | cytosol | 2.7.4.14, 2.7.4.22, 2.7.4.4 | - | -
(S)-Dihydroorotate amidohydrolase | H2O + S-Dihydroorotate <=> H+ + N-Carbamoyl-L-aspartate | cytosol | 3.5.2.3 | CIMIT_RS06655 | -
Cytidine-5'-monophosphate phosphohydrolase | H2O + CMP => Phosphate + Cytidine | cytosol | 3.1.3.5, 3.1.3.91 | CIMIT_RS09840 and CIMIT_RS06810 and CIMIT_RS01430 | -
ITP:cytidine 5'-phosphotransferase | ITP + Cytidine <=> CMP + H+ + IDP | cytosol | 2.7.1.48 | CIMIT_RS05940 | -
uracil hydro-lyase (adding D-ribose 5-phosphate;pseudouridine-5'-phosphate-forming) | Uracil + ribose-5-phosphate => H2O + Pseudouridine 5'-phosphate | cytosol | 3.2.-.-, 4.2.1.70 | (CIMIT_RS02000 and CIMIT_RS07400) or (CIMIT_RS05935 and CIMIT_RS11080 and CIMIT_RS07940) | -
UMP:diphosphate phospho-alpha-D-ribosyltransferase | Uracil + PRPP => PPi + H+ + UMP | cytosol | 2.4.2.9 | CIMIT_RS02440 and CIMIT_RS06665 | -
hydrogen-carbonate:L-glutamine amido-ligase (ADP-forming, carbamate-phosphorylating) | H2O + 2 ATP + L-Glutamine + H2CO3 => 2 ADP + Phosphate + L-Glutamate + 2 H+ + Carbamoylphosphate | cytosol | 6.3.5.5 | CIMIT_RS06645 and CIMIT_RS06650 | -
Carbamoyl-phosphate:L-aspartate carbamoyltransferase | L-Aspartate + Carbamoylphosphate => Phosphate + H+ + N-Carbamoyl-L-aspartate | cytosol | 2.1.3.2 | CIMIT_RS06660 | -
ATP:UDP phosphotransferase | ATP + UDP <=> ADP + UTP | cytosol | 2.7.4.6 | CIMIT_RS09115 | -

Genes: CIMIT_RS05940, CIMIT_RS09115, CIMIT_RS01430, CIMIT_RS06810, CIMIT_RS09840, CIMIT_RS06640, CIMIT_RS10360, CIMIT_RS06655, CIMIT_RS02000, CIMIT_RS07400, CIMIT_RS05935, CIMIT_RS11080, CIMIT_RS07940, CIMIT_RS02440, CIMIT_RS06665, CIMIT_RS06660, CIMIT_RS06645, CIMIT_RS06650, CIMIT_RS09490, CIMIT_RS09480, CIMIT_RS07000, CIMIT_RS02760, CIMIT_RS11870, CIMIT_RS03300

Subsystem: Pyrimidine metabolism